One subsystem of B_wexlerae (DriesClose/Validation-PaRMMoSaHN), a genome-scale metabolic model of an organism or community that the file does not name: 25 reactions and 2 genes.

1. 2,5-dioxopentanoate:NADP+ 5-oxidoreductase, EC 1.2.1.3, 1.1.1.70
   H2O + NADP + 2,5-Dioxopentanoate <=> 2 H+ + 2-Oxoglutarate + NADPH  (cytosol)
   Genes: KMAKEL_18435
   KEGG R00264; MetaNetX MNXR106443

2. Acetaldehyde:NAD+ oxidoreductase, EC 1.2.1.3, 1.1.1.70
   H2O + NAD + Acetaldehyde => 2 H+ + NADH + Acetate  (cytosol)
   Genes: KMAKEL_18435
   KEGG R00710; MetaNetX MNXR95749

3. 3-aminopropanal:NAD+ oxidoreductase, EC 1.2.1.3, 1.1.1.70
   2 H+ + NADH + beta-Alanine <=> H2O + NAD + 3-Aminopropanal  (cytosol)
   Genes: KMAKEL_18435
   KEGG R00904; MetaNetX MNXR95748

4. D-Glyceraldehyde:NAD+ oxidoreductase, EC 1.2.1.3, 1.1.1.70
   H2O + NAD + D-Glyceraldehyde => 2 H+ + NADH + Glycerate  (cytosol)
   Genes: KMAKEL_18435
   KEGG R01752; MetaNetX MNXR100310

5. 4-Aminobutyraldehyde:NAD+ oxidoreductase, EC 1.2.1.3, 1.1.1.70
   H2O + NADP + 4-Aminobutanal => 2 H+ + NADPH + GABA  (cytosol)
   Genes: KMAKEL_18435
   KEGG R01986; MetaNetX MNXR94991

6. Tryptamine:oxygen oxidoreductase(deaminating)(flavin-containing), EC 1.4.3.4, 1.4.3.9
   H2O + O2 + Tryptamine => H2O2 + NH3 + Indoleacetaldehyde  (cytosol)
   Genes: KMAKEL_15475
   KEGG R02173; MetaNetX MNXR104952

7. Indole-3-acetaldehyde:NAD+ oxidoreductase, EC 1.2.1.3, 1.1.1.70
   H2O + NAD + Indoleacetaldehyde <=> 2 H+ + NADH + Indoleacetate  (cytosol)
   Genes: KMAKEL_18435
   KEGG R02678; MetaNetX MNXR95744

8. 4-aminobutanal:NAD+ 1-oxidoreductase, EC 1.2.1.3, 1.1.1.70
   H2O + NAD + 4-Aminobutanal => 2 H+ + NADH + GABA  (cytosol)
   Genes: KMAKEL_18435
   KEGG R02549; MetaNetX MNXR95191

9. 2-Propyn-1-al:NAD+ oxidoreductase, EC 1.2.1.3, 1.1.1.70
   H2O + NAD + 2-Propyn-1-al <=> 2 H+ + NADH + Propynoate  (cytosol)
   Genes: KMAKEL_18435
   KEGG R02940; MetaNetX MNXR107839

10. D-Glucuronolactone:NAD+ oxidoreductase, EC 1.2.1.3, 1.1.1.70
   2 H2O + NAD + Glucurone => 3 H+ + NADH + D-Glucarate  (cytosol)
   Genes: KMAKEL_18435
   KEGG R02957; MetaNetX MNXR95753

11. 4-Trimethylammoniobutanal:NAD+ 1-oxidoreductase, EC 1.2.1.3, 1.1.1.70
   H2O + NAD + 4-Trimethylammoniobutanal <=> 2 H+ + NADH + gamma-butyrobetaine  (cytosol)
   Genes: KMAKEL_18435
   KEGG R03283; MetaNetX MNXR108074

12. 3,4-Dihydroxyphenylacetaldehyde:NAD+ oxidoreductase, EC 1.2.1.3, 1.1.1.70
   H2O + NAD + Protocatechuatealdehyde <=> 2 H+ + NADH + Homoprotocatechuate  (cytosol)
   Genes: KMAKEL_18435
   KEGG R03300; MetaNetX MNXR94831

13. (S)-Methylmalonate semialdehyde:NAD+ oxidoreductase, EC 1.2.1.3, 1.1.1.70
   H2O + NAD + 3-Oxo-2-methylpropanoate <=> 2 H+ + NADH + Methylmalonate  (cytosol)
   Genes: KMAKEL_18435

14. Imidazole acetaldehyde:NAD+ oxidoreductase, EC 1.2.1.3, 1.1.1.70
   H2O + NAD + Imidazole acetaldehyde <=> 2 H+ + NADH + 4-Imidazoleacetate  (cytosol)
   Genes: KMAKEL_18435
   KEGG R04065; MetaNetX MNXR95745

15. 3alpha,7alpha-Dihydroxy-5beta-cholestan-26-al:NAD+ oxidoreductase, EC 1.2.1.3, 1.1.1.70
   H2O + NAD + 3alpha,7alpha-Dihydroxy-5beta-cholestan-26-al <=> 2 H+ + NADH + 3alpha,7alpha-Dihydroxy-5beta-cholestanate  (cytosol)
   Genes: KMAKEL_18435
   KEGG R04506; MetaNetX MNXR108934

16. 3,4-Dihydroxymandelaldehyde:NAD+ oxidoreductase, EC 1.2.1.3, 1.1.1.70
   H2O + NAD + 3,4-Dihydroxymandelaldehyde <=> 2 H+ + NADH + Dihydroxymandelic acid  (cytosol)
   Genes: KMAKEL_18435
   KEGG R04882; MetaNetX MNXR109188

17. 3-Methoxy-4-hydroxyphenylglycolaldehyde:NAD+ oxidoreductase, EC 1.2.1.3, 1.1.1.70
   H2O + NAD + 3-Methoxy-4-hydroxyphenylglycolaldehyde <=> 2 H+ + NADH + Vanillylmandelic acid  (cytosol)
   Genes: KMAKEL_18435
   KEGG R04891; MetaNetX MNXR109196

18. 5-Hydroxyindoleacetaldehyde:NAD+ oxidoreductase, EC 1.2.1.3, 1.1.1.70
   H2O + NAD + 5-Hydroxyindoleacetaldehyde <=> 2 H+ + NADH + 5-Hydroxyindoleacetate  (cytosol)
   Genes: KMAKEL_18435
   KEGG R04903; MetaNetX MNXR109205

19. N4-Acetylaminobutanal:NAD+ oxidoreductase, EC 1.2.1.3, 1.1.1.70
   H2O + NAD + N4-Acetylaminobutanal <=> 2 H+ + NADH + 4-Acetamidobutanoate  (cytosol)
   Genes: KMAKEL_18435
   KEGG R05050; MetaNetX MNXR101805

20. Chloroacetaldehyde:NAD+ oxidoreductase, EC 1.2.1.3, 1.1.1.70
   H2O + NAD + 2-Chloroethanal <=> 2 H+ + NADH + Chloroacetic acid  (cytosol)
   Genes: KMAKEL_18435
   KEGG R05286; MetaNetX MNXR109457

21. Aldehyde:NAD+ oxidoreductase, EC 1.2.1.3, 1.1.1.70
   H2O + NAD + Perillaldehyde <=> 2 H+ + NADH + Perillic acid  (cytosol)
   Genes: KMAKEL_18435
   KEGG R06366; MetaNetX MNXR110183

22. 1-octanal dehydrogenase (NAD+), EC 1.2.1.3, 1.1.1.70
   H2O + NAD + octanal <=> 2 H+ + NADH + octanoate  (cytosol)
   Genes: KMAKEL_18435
   MetaNetX MNXR95760

23. fatty aldehyde dehydrogenase, EC 1.2.1.3, 1.1.1.70
   H2O + NAD + 1-Octanal <=> 2 H+ + NADH + octanoate  (cytosol)
   Genes: KMAKEL_18435

24. aldehyde dehydrogenase, putative / antiquitin, putative, EC 1.2.1.3, 1.1.1.70
   H2O + NADP + Acetaldehyde => 2 H+ + NADPH + Acetate  (cytosol)
   Genes: KMAKEL_18435

25. 3-Butyn-1-al:NAD+ oxidoreductase, EC 1.2.1.3, 1.1.1.70
   H2O + NAD + 3-Butyn-1-al <=> 2 H+ + NADH + 3-Butynoate  (cytosol)
   Genes: KMAKEL_18435

Subsystem: histamine degradation